LightDark Exchange in an organism or community that the file does not name
Subsystem of 24hDMCAPerturbationInput (HigherPlantsModelling/Frontiers-in-Plant-Science), a genome-scale metabolic model of an organism or community that the file does not name. It holds 33 reactions.

reaction | equation | compartment | EC | gene rule | PMID
Asparagine_DayExport | Asparagine [d] -> Asparagine [nucleus] | several | - | - | -
Aspartate_DayExport | Aspartate [d] -> Aspartate [nucleus] | several | - | - | -
Threonine_DayExport | Threonine [d] -> Threonine [nucleus] | several | - | - | -
Glutamate_DayExport | Glutamate [d] -> Glutamate [nucleus] | several | - | - | -
Isoleucine_DayExport | Isoleucine [d] -> Isoleucine [nucleus] | several | - | - | -
Valine_DayExport | Valine [d] -> Valine [nucleus] | several | - | - | -
Alanine_DayExport | Alanine [d] -> Alanine [nucleus] | several | - | - | -
Leucine_DayExport | Leucine [d] -> Leucine [nucleus] | several | - | - | -
Serine_DayExport | Serine [d] -> Serine [nucleus] | several | - | - | -
Cystine_DayExport | Cystine [d] -> Cystine [nucleus] | several | - | - | -
Glycine_DayExport | Glycine [d] -> Glycine [nucleus] | several | - | - | -
Glutamine_DayExport | Glutamine [d] -> Glutamine [nucleus] | several | - | - | -
Proline_DayExport | Proline [d] -> Proline [nucleus] | several | - | - | -
Arginine_DayExport | Arginine [d] -> Arginine [nucleus] | several | - | - | -
Tyrosine_DayExport | Tyrosine [d] -> Tyrosine [nucleus] | several | - | - | -
Phenylalanine_DayExport | Phenylalanine [d] -> Phenylalanine [nucleus] | several | - | - | -
Tryptophan_DayExport | Tryptophan [d] -> Tryptophan [nucleus] | several | - | - | -
Lysine_DayExport | Lysine [d] -> Lysine [nucleus] | several | - | - | -
Histidine_DayExport | Histidine [d] -> Histidine [nucleus] | several | - | - | -
Methionine_DayExport | Methionine [d] -> Methionine [nucleus] | several | - | - | -
Nitrate_DayNight_Accum | HNO3 [d] <-> HNO3 [nucleus] | several | - | - | -
Glucose_DayExport | glucose [d] -> glucose [nucleus] | several | - | - | -
Glucose_DayImport | glucose [nucleus] -> glucose [d] | several | - | - | -
Fructose_DayExport | fructose [d] -> fructose [nucleus] | several | - | - | -
Fructose_DayImport | fructose [nucleus] -> fructose [d] | several | - | - | -
Sucrose_DayExport | sucrose [d] -> sucrose [nucleus] | several | - | - | -
Sucrose_DayImport | sucrose [nucleus] -> sucrose [d] | several | - | - | -
Malate_DayExport | Malate [d] -> Malate [nucleus] | several | - | - | -
Malate_DayImport | Malate [nucleus] -> Malate [d] | several | - | - | -
Fumarate_DayExport | Fumarate [d] -> Fumarate [nucleus] | several | - | - | -
Fumarate_DayImport | Fumarate [nucleus] -> Fumarate [d] | several | - | - | -
Citrate_DayExport | Citrate [d] -> Citrate [nucleus] | several | - | - | -
Citrate_DayImport | Citrate [nucleus] -> Citrate [d] | several | - | - | -